SRR9274619.asm1 (Gibbons-Lab/2021_microbiome_course_data): Alanine and Aspartate Metabolism
Organism: an organism or community that the file does not name
7 reactions and 11 genes.
The model file names no subsystems; reactions are grouped by the subsystem or pathway that their identifiers have in BiGG, VMH, KEGG or MetaCyc, so a group may be only a fragment of its pathway.

1. Alanine racemase (ALAR), EC 5.1.1.1
   L-Alanine <-> D-Alanine  (cytosol)
   Genes: k141_26_183 or k141_7_74

2. L-alanine transaminase (ALATA_L), EC 2.6.1.2
   2-Oxoglutarate + L-Alanine <-> L-Glutamate + Pyruvate  (cytosol)
   Genes: k141_25_12 or k141_6_45

3. Aspartate transaminase (ASPTA), EC 2.6.1.1
   2-Oxoglutarate + L-Aspartate <-> L-Glutamate + Oxaloacetate  (cytosol)
   Genes: k141_19_142 or k141_19_192 or k141_25_12 or k141_6_45

4. Aspartate racemase (ASPR), EC 5.1.1.13
   D-Aspartate <-> L-Aspartate  (cytosol)
   Genes: k141_20_115

5. Asparagine synthase (glutamine-hydrolysing) (ASNS1), EC 6.3.5.4
   L-Aspartate + ATP + L-Glutamine + H2O -> AMP + L-Asparagine + L-Glutamate + H+ + Diphosphate  (cytosol)
   Genes: k141_20_105 or k141_6_130

6. L-asparaginase (ASNN), EC 3.5.1.1, 3.5.1.38, 3.5.5.4
   L-Asparagine + H2O -> L-Aspartate + Ammonium  (cytosol)
   Genes: k141_14_99 or k141_18_1 or k141_20_105 or k141_6_130

7. Asparagine synthetase (ASNS2), EC 6.3.1.1, 6.3.5.4
   L-Aspartate + ATP + Ammonium -> AMP + L-Asparagine + H+ + Diphosphate  (cytosol)
   Genes: k141_20_105

Genes: k141_26_183, k141_7_74, k141_25_12, k141_6_45, k141_14_99, k141_18_1, k141_20_105, k141_6_130, k141_20_115, k141_19_142, k141_19_192